modelSCE_BGL (edkerk/pcSecYeastSpecies): Reactions with no subsystem (part 100 of 132)
Organism: Saccharomyces cerevisiae S288C
21256 reactions and 874 genes.

18508. r_YHR063C_peptide_translation
   1522 H2O + 761 ATP + 761 GTP + 22 Ala-tRNA(Ala) + 17 Arg-tRNA(Arg) + 28 Asn-tRNA(Asn) + 17 Asp-tRNA(Asp) + 9 Cys-tRNA(Cys) + 13 Gln-tRNA(Gln) + 27 Glu-tRNA(Glu) + 21 Gly-tRNA(Gly) + 7 His-tRNA(His) + 25 Ile-tRNA(Ile) + 40 Leu-tRNA(Leu) + 24 Lys-tRNA(Lys) + 12 Met-tRNA(Met) + 16 Phe-tRNA(Phe) + 16 Pro-tRNA(Pro) + 21 Ser-tRNA(Ser) + 23 Thr-tRNA(Thr) + 3 Trp-tRNA(Trp) + 13 Tyr-tRNA(Tyr) + 26 Val-tRNA(Val) => 1522 H+ + 1522 phosphate + 761 ADP + 761 GDP + 22 tRNA(Ala) + 17 tRNA(Arg) + 28 tRNA(Asn) + 17 tRNA(Asp) + 9 tRNA(Cys) + 13 tRNA(Gln) + 27 tRNA(Glu) + 21 tRNA(Gly) + 7 tRNA(His) + 25 tRNA(Ile) + 40 tRNA(Leu) + 24 tRNA(Lys) + 12 tRNA(Met) + 16 tRNA(Phe) + 16 tRNA(Pro) + 21 tRNA(Ser) + 23 tRNA(Thr) + 3 tRNA(Trp) + 13 tRNA(Tyr) + 26 tRNA(Val) + YHR063C_peptide  (cytoplasm)

18509. r_YHR067W_peptide_translation
   1126 H2O + 563 ATP + 563 GTP + 8 Ala-tRNA(Ala) + 20 Arg-tRNA(Arg) + 13 Asn-tRNA(Asn) + 15 Asp-tRNA(Asp) + 7 Cys-tRNA(Cys) + 16 Gln-tRNA(Gln) + 15 Glu-tRNA(Glu) + 10 Gly-tRNA(Gly) + 7 His-tRNA(His) + 16 Ile-tRNA(Ile) + 29 Leu-tRNA(Leu) + 17 Lys-tRNA(Lys) + 10 Met-tRNA(Met) + 13 Phe-tRNA(Phe) + 15 Pro-tRNA(Pro) + 20 Ser-tRNA(Ser) + 13 Thr-tRNA(Thr) + 3 Trp-tRNA(Trp) + 17 Tyr-tRNA(Tyr) + 17 Val-tRNA(Val) => 1126 H+ + 1126 phosphate + 563 ADP + 563 GDP + 8 tRNA(Ala) + 20 tRNA(Arg) + 13 tRNA(Asn) + 15 tRNA(Asp) + 7 tRNA(Cys) + 16 tRNA(Gln) + 15 tRNA(Glu) + 10 tRNA(Gly) + 7 tRNA(His) + 16 tRNA(Ile) + 29 tRNA(Leu) + 17 tRNA(Lys) + 10 tRNA(Met) + 13 tRNA(Phe) + 15 tRNA(Pro) + 20 tRNA(Ser) + 13 tRNA(Thr) + 3 tRNA(Trp) + 17 tRNA(Tyr) + 17 tRNA(Val) + YHR067W_peptide  (cytoplasm)

18510. r_YHR068W_peptide_translation
   1554 H2O + 777 ATP + 777 GTP + 31 Ala-tRNA(Ala) + 13 Arg-tRNA(Arg) + 15 Asn-tRNA(Asn) + 31 Asp-tRNA(Asp) + 7 Cys-tRNA(Cys) + 10 Gln-tRNA(Gln) + 24 Glu-tRNA(Glu) + 29 Gly-tRNA(Gly) + 8 His-tRNA(His) + 30 Ile-tRNA(Ile) + 29 Leu-tRNA(Leu) + 33 Lys-tRNA(Lys) + 16 Met-tRNA(Met) + 13 Phe-tRNA(Phe) + 15 Pro-tRNA(Pro) + 25 Ser-tRNA(Ser) + 17 Thr-tRNA(Thr) + 5 Trp-tRNA(Trp) + 12 Tyr-tRNA(Tyr) + 25 Val-tRNA(Val) => 1554 H+ + 1554 phosphate + 777 ADP + 777 GDP + 31 tRNA(Ala) + 13 tRNA(Arg) + 15 tRNA(Asn) + 31 tRNA(Asp) + 7 tRNA(Cys) + 10 tRNA(Gln) + 24 tRNA(Glu) + 29 tRNA(Gly) + 8 tRNA(His) + 30 tRNA(Ile) + 29 tRNA(Leu) + 33 tRNA(Lys) + 16 tRNA(Met) + 13 tRNA(Phe) + 15 tRNA(Pro) + 25 tRNA(Ser) + 17 tRNA(Thr) + 5 tRNA(Trp) + 12 tRNA(Tyr) + 25 tRNA(Val) + YHR068W_peptide  (cytoplasm)

18511. r_YHR072W_peptide_translation
   2930 H2O + 1465 ATP + 1465 GTP + 45 Ala-tRNA(Ala) + 31 Arg-tRNA(Arg) + 28 Asn-tRNA(Asn) + 30 Asp-tRNA(Asp) + 15 Cys-tRNA(Cys) + 21 Gln-tRNA(Gln) + 51 Glu-tRNA(Glu) + 48 Gly-tRNA(Gly) + 20 His-tRNA(His) + 42 Ile-tRNA(Ile) + 66 Leu-tRNA(Leu) + 41 Lys-tRNA(Lys) + 16 Met-tRNA(Met) + 42 Phe-tRNA(Phe) + 41 Pro-tRNA(Pro) + 51 Ser-tRNA(Ser) + 43 Thr-tRNA(Thr) + 17 Trp-tRNA(Trp) + 40 Tyr-tRNA(Tyr) + 44 Val-tRNA(Val) => 2930 H+ + 2930 phosphate + 1465 ADP + 1465 GDP + 45 tRNA(Ala) + 31 tRNA(Arg) + 28 tRNA(Asn) + 30 tRNA(Asp) + 15 tRNA(Cys) + 21 tRNA(Gln) + 51 tRNA(Glu) + 48 tRNA(Gly) + 20 tRNA(His) + 42 tRNA(Ile) + 66 tRNA(Leu) + 41 tRNA(Lys) + 16 tRNA(Met) + 42 tRNA(Phe) + 41 tRNA(Pro) + 51 tRNA(Ser) + 43 tRNA(Thr) + 17 tRNA(Trp) + 40 tRNA(Tyr) + 44 tRNA(Val) + YHR072W_peptide  (cytoplasm)

18512. r_YHR074W_peptide_translation
   2862 H2O + 1431 ATP + 1431 GTP + 42 Ala-tRNA(Ala) + 42 Arg-tRNA(Arg) + 32 Asn-tRNA(Asn) + 44 Asp-tRNA(Asp) + 19 Cys-tRNA(Cys) + 24 Gln-tRNA(Gln) + 43 Glu-tRNA(Glu) + 47 Gly-tRNA(Gly) + 16 His-tRNA(His) + 50 Ile-tRNA(Ile) + 73 Leu-tRNA(Leu) + 37 Lys-tRNA(Lys) + 22 Met-tRNA(Met) + 30 Phe-tRNA(Phe) + 34 Pro-tRNA(Pro) + 49 Ser-tRNA(Ser) + 35 Thr-tRNA(Thr) + 10 Trp-tRNA(Trp) + 25 Tyr-tRNA(Tyr) + 41 Val-tRNA(Val) => 2862 H+ + 2862 phosphate + 1431 ADP + 1431 GDP + 42 tRNA(Ala) + 42 tRNA(Arg) + 32 tRNA(Asn) + 44 tRNA(Asp) + 19 tRNA(Cys) + 24 tRNA(Gln) + 43 tRNA(Glu) + 47 tRNA(Gly) + 16 tRNA(His) + 50 tRNA(Ile) + 73 tRNA(Leu) + 37 tRNA(Lys) + 22 tRNA(Met) + 30 tRNA(Phe) + 34 tRNA(Pro) + 49 tRNA(Ser) + 35 tRNA(Thr) + 10 tRNA(Trp) + 25 tRNA(Tyr) + 41 tRNA(Val) + YHR074W_peptide  (cytoplasm)

18513. r_YHR079C_peptide_translation
   4466 H2O + 2233 ATP + 2233 GTP + 40 Ala-tRNA(Ala) + 60 Arg-tRNA(Arg) + 69 Asn-tRNA(Asn) + 72 Asp-tRNA(Asp) + 14 Cys-tRNA(Cys) + 33 Gln-tRNA(Gln) + 72 Glu-tRNA(Glu) + 54 Gly-tRNA(Gly) + 25 His-tRNA(His) + 80 Ile-tRNA(Ile) + 124 Leu-tRNA(Leu) + 72 Lys-tRNA(Lys) + 27 Met-tRNA(Met) + 52 Phe-tRNA(Phe) + 54 Pro-tRNA(Pro) + 114 Ser-tRNA(Ser) + 49 Thr-tRNA(Thr) + 8 Trp-tRNA(Trp) + 39 Tyr-tRNA(Tyr) + 58 Val-tRNA(Val) => 4466 H+ + 4466 phosphate + 2233 ADP + 2233 GDP + 40 tRNA(Ala) + 60 tRNA(Arg) + 69 tRNA(Asn) + 72 tRNA(Asp) + 14 tRNA(Cys) + 33 tRNA(Gln) + 72 tRNA(Glu) + 54 tRNA(Gly) + 25 tRNA(His) + 80 tRNA(Ile) + 124 tRNA(Leu) + 72 tRNA(Lys) + 27 tRNA(Met) + 52 tRNA(Phe) + 54 tRNA(Pro) + 114 tRNA(Ser) + 49 tRNA(Thr) + 8 tRNA(Trp) + 39 tRNA(Tyr) + 58 tRNA(Val) + YHR079C_peptide  (cytoplasm)

18514. r_YHR091C_peptide_translation
   2578 H2O + 1289 ATP + 1289 GTP + 32 Ala-tRNA(Ala) + 37 Arg-tRNA(Arg) + 38 Asn-tRNA(Asn) + 37 Asp-tRNA(Asp) + 6 Cys-tRNA(Cys) + 32 Gln-tRNA(Gln) + 27 Glu-tRNA(Glu) + 37 Gly-tRNA(Gly) + 15 His-tRNA(His) + 46 Ile-tRNA(Ile) + 66 Leu-tRNA(Leu) + 47 Lys-tRNA(Lys) + 21 Met-tRNA(Met) + 33 Phe-tRNA(Phe) + 22 Pro-tRNA(Pro) + 51 Ser-tRNA(Ser) + 25 Thr-tRNA(Thr) + 8 Trp-tRNA(Trp) + 24 Tyr-tRNA(Tyr) + 40 Val-tRNA(Val) => 2578 H+ + 2578 phosphate + 1289 ADP + 1289 GDP + 32 tRNA(Ala) + 37 tRNA(Arg) + 38 tRNA(Asn) + 37 tRNA(Asp) + 6 tRNA(Cys) + 32 tRNA(Gln) + 27 tRNA(Glu) + 37 tRNA(Gly) + 15 tRNA(His) + 46 tRNA(Ile) + 66 tRNA(Leu) + 47 tRNA(Lys) + 21 tRNA(Met) + 33 tRNA(Phe) + 22 tRNA(Pro) + 51 tRNA(Ser) + 25 tRNA(Thr) + 8 tRNA(Trp) + 24 tRNA(Tyr) + 40 tRNA(Val) + YHR091C_peptide  (cytoplasm)

18515. r_YHR092C_peptide_translation
   2310 H2O + 1155 ATP + 1155 GTP + 41 Ala-tRNA(Ala) + 18 Arg-tRNA(Arg) + 22 Asn-tRNA(Asn) + 21 Asp-tRNA(Asp) + 13 Cys-tRNA(Cys) + 14 Gln-tRNA(Gln) + 28 Glu-tRNA(Glu) + 53 Gly-tRNA(Gly) + 5 His-tRNA(His) + 43 Ile-tRNA(Ile) + 39 Leu-tRNA(Leu) + 29 Lys-tRNA(Lys) + 21 Met-tRNA(Met) + 42 Phe-tRNA(Phe) + 22 Pro-tRNA(Pro) + 40 Ser-tRNA(Ser) + 36 Thr-tRNA(Thr) + 13 Trp-tRNA(Trp) + 26 Tyr-tRNA(Tyr) + 51 Val-tRNA(Val) => 2310 H+ + 2310 phosphate + 1155 ADP + 1155 GDP + 41 tRNA(Ala) + 18 tRNA(Arg) + 22 tRNA(Asn) + 21 tRNA(Asp) + 13 tRNA(Cys) + 14 tRNA(Gln) + 28 tRNA(Glu) + 53 tRNA(Gly) + 5 tRNA(His) + 43 tRNA(Ile) + 39 tRNA(Leu) + 29 tRNA(Lys) + 21 tRNA(Met) + 42 tRNA(Phe) + 22 tRNA(Pro) + 40 tRNA(Ser) + 36 tRNA(Thr) + 13 tRNA(Trp) + 26 tRNA(Tyr) + 51 tRNA(Val) + YHR092C_peptide  (cytoplasm)

18516. r_YHR094C_peptide_translation
   2286 H2O + 1143 ATP + 1143 GTP + 37 Ala-tRNA(Ala) + 21 Arg-tRNA(Arg) + 22 Asn-tRNA(Asn) + 18 Asp-tRNA(Asp) + 18 Cys-tRNA(Cys) + 17 Gln-tRNA(Gln) + 22 Glu-tRNA(Glu) + 54 Gly-tRNA(Gly) + 6 His-tRNA(His) + 42 Ile-tRNA(Ile) + 35 Leu-tRNA(Leu) + 20 Lys-tRNA(Lys) + 25 Met-tRNA(Met) + 42 Phe-tRNA(Phe) + 24 Pro-tRNA(Pro) + 48 Ser-tRNA(Ser) + 29 Thr-tRNA(Thr) + 12 Trp-tRNA(Trp) + 29 Tyr-tRNA(Tyr) + 50 Val-tRNA(Val) => 2286 H+ + 2286 phosphate + 1143 ADP + 1143 GDP + 37 tRNA(Ala) + 21 tRNA(Arg) + 22 tRNA(Asn) + 18 tRNA(Asp) + 18 tRNA(Cys) + 17 tRNA(Gln) + 22 tRNA(Glu) + 54 tRNA(Gly) + 6 tRNA(His) + 42 tRNA(Ile) + 35 tRNA(Leu) + 20 tRNA(Lys) + 25 tRNA(Met) + 42 tRNA(Phe) + 24 tRNA(Pro) + 48 tRNA(Ser) + 29 tRNA(Thr) + 12 tRNA(Trp) + 29 tRNA(Tyr) + 50 tRNA(Val) + YHR094C_peptide  (cytoplasm)

18517. r_YHR096C_peptide_translation
   2374 H2O + 1187 ATP + 1187 GTP + 32 Ala-tRNA(Ala) + 26 Arg-tRNA(Arg) + 24 Asn-tRNA(Asn) + 18 Asp-tRNA(Asp) + 15 Cys-tRNA(Cys) + 18 Gln-tRNA(Gln) + 31 Glu-tRNA(Glu) + 53 Gly-tRNA(Gly) + 2 His-tRNA(His) + 39 Ile-tRNA(Ile) + 45 Leu-tRNA(Leu) + 25 Lys-tRNA(Lys) + 22 Met-tRNA(Met) + 41 Phe-tRNA(Phe) + 23 Pro-tRNA(Pro) + 49 Ser-tRNA(Ser) + 41 Thr-tRNA(Thr) + 12 Trp-tRNA(Trp) + 30 Tyr-tRNA(Tyr) + 47 Val-tRNA(Val) => 2374 H+ + 2374 phosphate + 1187 ADP + 1187 GDP + 32 tRNA(Ala) + 26 tRNA(Arg) + 24 tRNA(Asn) + 18 tRNA(Asp) + 15 tRNA(Cys) + 18 tRNA(Gln) + 31 tRNA(Glu) + 53 tRNA(Gly) + 2 tRNA(His) + 39 tRNA(Ile) + 45 tRNA(Leu) + 25 tRNA(Lys) + 22 tRNA(Met) + 41 tRNA(Phe) + 23 tRNA(Pro) + 49 tRNA(Ser) + 41 tRNA(Thr) + 12 tRNA(Trp) + 30 tRNA(Tyr) + 47 tRNA(Val) + YHR096C_peptide  (cytoplasm)

18518. r_YHR100C_peptide_translation
   746 H2O + 373 ATP + 373 GTP + 8 Ala-tRNA(Ala) + 6 Arg-tRNA(Arg) + 14 Asn-tRNA(Asn) + 14 Asp-tRNA(Asp) + 3 Cys-tRNA(Cys) + 2 Gln-tRNA(Gln) + 5 Glu-tRNA(Glu) + 9 Gly-tRNA(Gly) + 5 His-tRNA(His) + 12 Ile-tRNA(Ile) + 22 Leu-tRNA(Leu) + 17 Lys-tRNA(Lys) + 4 Met-tRNA(Met) + 7 Phe-tRNA(Phe) + 11 Pro-tRNA(Pro) + 14 Ser-tRNA(Ser) + 10 Thr-tRNA(Thr) + 3 Trp-tRNA(Trp) + 8 Tyr-tRNA(Tyr) + 12 Val-tRNA(Val) => 746 H+ + 746 phosphate + 373 ADP + 373 GDP + 8 tRNA(Ala) + 6 tRNA(Arg) + 14 tRNA(Asn) + 14 tRNA(Asp) + 3 tRNA(Cys) + 2 tRNA(Gln) + 5 tRNA(Glu) + 9 tRNA(Gly) + 5 tRNA(His) + 12 tRNA(Ile) + 22 tRNA(Leu) + 17 tRNA(Lys) + 4 tRNA(Met) + 7 tRNA(Phe) + 11 tRNA(Pro) + 14 tRNA(Ser) + 10 tRNA(Thr) + 3 tRNA(Trp) + 8 tRNA(Tyr) + 12 tRNA(Val) + YHR100C_peptide  (cytoplasm)

18519. r_YHR104W_peptide_translation
   1314 H2O + 657 ATP + 657 GTP + 17 Ala-tRNA(Ala) + 10 Arg-tRNA(Arg) + 13 Asn-tRNA(Asn) + 19 Asp-tRNA(Asp) + 6 Cys-tRNA(Cys) + 12 Gln-tRNA(Gln) + 22 Glu-tRNA(Glu) + 22 Gly-tRNA(Gly) + 11 His-tRNA(His) + 24 Ile-tRNA(Ile) + 36 Leu-tRNA(Leu) + 29 Lys-tRNA(Lys) + 5 Met-tRNA(Met) + 16 Phe-tRNA(Phe) + 15 Pro-tRNA(Pro) + 18 Ser-tRNA(Ser) + 16 Thr-tRNA(Thr) + 5 Trp-tRNA(Trp) + 12 Tyr-tRNA(Tyr) + 20 Val-tRNA(Val) => 1314 H+ + 1314 phosphate + 657 ADP + 657 GDP + 17 tRNA(Ala) + 10 tRNA(Arg) + 13 tRNA(Asn) + 19 tRNA(Asp) + 6 tRNA(Cys) + 12 tRNA(Gln) + 22 tRNA(Glu) + 22 tRNA(Gly) + 11 tRNA(His) + 24 tRNA(Ile) + 36 tRNA(Leu) + 29 tRNA(Lys) + 5 tRNA(Met) + 16 tRNA(Phe) + 15 tRNA(Pro) + 18 tRNA(Ser) + 16 tRNA(Thr) + 5 tRNA(Trp) + 12 tRNA(Tyr) + 20 tRNA(Val) + YHR104W_peptide  (cytoplasm)

18520. r_YHR106W_peptide_translation
   1374 H2O + 687 ATP + 687 GTP + 35 Ala-tRNA(Ala) + 16 Arg-tRNA(Arg) + 14 Asn-tRNA(Asn) + 14 Asp-tRNA(Asp) + 4 Cys-tRNA(Cys) + 9 Gln-tRNA(Gln) + 24 Glu-tRNA(Glu) + 28 Gly-tRNA(Gly) + 7 His-tRNA(His) + 26 Ile-tRNA(Ile) + 23 Leu-tRNA(Leu) + 20 Lys-tRNA(Lys) + 11 Met-tRNA(Met) + 14 Phe-tRNA(Phe) + 14 Pro-tRNA(Pro) + 26 Ser-tRNA(Ser) + 24 Thr-tRNA(Thr) + 2 Trp-tRNA(Trp) + 9 Tyr-tRNA(Tyr) + 23 Val-tRNA(Val) => 1374 H+ + 1374 phosphate + 687 ADP + 687 GDP + 35 tRNA(Ala) + 16 tRNA(Arg) + 14 tRNA(Asn) + 14 tRNA(Asp) + 4 tRNA(Cys) + 9 tRNA(Gln) + 24 tRNA(Glu) + 28 tRNA(Gly) + 7 tRNA(His) + 26 tRNA(Ile) + 23 tRNA(Leu) + 20 tRNA(Lys) + 11 tRNA(Met) + 14 tRNA(Phe) + 14 tRNA(Pro) + 26 tRNA(Ser) + 24 tRNA(Thr) + 2 tRNA(Trp) + 9 tRNA(Tyr) + 23 tRNA(Val) + YHR106W_peptide  (cytoplasm)

18521. r_YHR109W_peptide_translation
   2346 H2O + 1173 ATP + 1173 GTP + 25 Ala-tRNA(Ala) + 28 Arg-tRNA(Arg) + 30 Asn-tRNA(Asn) + 44 Asp-tRNA(Asp) + 8 Cys-tRNA(Cys) + 18 Gln-tRNA(Gln) + 48 Glu-tRNA(Glu) + 12 Gly-tRNA(Gly) + 13 His-tRNA(His) + 46 Ile-tRNA(Ile) + 59 Leu-tRNA(Leu) + 33 Lys-tRNA(Lys) + 12 Met-tRNA(Met) + 44 Phe-tRNA(Phe) + 29 Pro-tRNA(Pro) + 48 Ser-tRNA(Ser) + 38 Thr-tRNA(Thr) + 5 Trp-tRNA(Trp) + 23 Tyr-tRNA(Tyr) + 23 Val-tRNA(Val) => 2346 H+ + 2346 phosphate + 1173 ADP + 1173 GDP + 25 tRNA(Ala) + 28 tRNA(Arg) + 30 tRNA(Asn) + 44 tRNA(Asp) + 8 tRNA(Cys) + 18 tRNA(Gln) + 48 tRNA(Glu) + 12 tRNA(Gly) + 13 tRNA(His) + 46 tRNA(Ile) + 59 tRNA(Leu) + 33 tRNA(Lys) + 12 tRNA(Met) + 44 tRNA(Phe) + 29 tRNA(Pro) + 48 tRNA(Ser) + 38 tRNA(Thr) + 5 tRNA(Trp) + 23 tRNA(Tyr) + 23 tRNA(Val) + YHR109W_peptide  (cytoplasm)

18522. r_YHR116W_peptide_translation
   610 H2O + 305 ATP + 305 GTP + 6 Ala-tRNA(Ala) + 10 Arg-tRNA(Arg) + 12 Asn-tRNA(Asn) + 12 Asp-tRNA(Asp) + 4 Cys-tRNA(Cys) + 9 Gln-tRNA(Gln) + 8 Glu-tRNA(Glu) + 3 Gly-tRNA(Gly) + Ile-tRNA(Ile) + 5 Leu-tRNA(Leu) + 11 Lys-tRNA(Lys) + 4 Met-tRNA(Met) + 4 Phe-tRNA(Phe) + 12 Pro-tRNA(Pro) + 23 Ser-tRNA(Ser) + 13 Thr-tRNA(Thr) + 2 Trp-tRNA(Trp) + 9 Tyr-tRNA(Tyr) + 4 Val-tRNA(Val) => 610 H+ + 610 phosphate + 305 ADP + 305 GDP + 6 tRNA(Ala) + 10 tRNA(Arg) + 12 tRNA(Asn) + 12 tRNA(Asp) + 4 tRNA(Cys) + 9 tRNA(Gln) + 8 tRNA(Glu) + 3 tRNA(Gly) + tRNA(Ile) + 5 tRNA(Leu) + 11 tRNA(Lys) + 4 tRNA(Met) + 4 tRNA(Phe) + 12 tRNA(Pro) + 23 tRNA(Ser) + 13 tRNA(Thr) + 2 tRNA(Trp) + 9 tRNA(Tyr) + 4 tRNA(Val) + YHR116W_peptide  (cytoplasm)

18523. r_YHR119W_peptide_translation
   4326 H2O + 2163 ATP + 2163 GTP + 63 Ala-tRNA(Ala) + 70 Arg-tRNA(Arg) + 68 Asn-tRNA(Asn) + 57 Asp-tRNA(Asp) + 13 Cys-tRNA(Cys) + 41 Gln-tRNA(Gln) + 90 Glu-tRNA(Glu) + 45 Gly-tRNA(Gly) + 34 His-tRNA(His) + 67 Ile-tRNA(Ile) + 83 Leu-tRNA(Leu) + 100 Lys-tRNA(Lys) + 15 Met-tRNA(Met) + 38 Phe-tRNA(Phe) + 52 Pro-tRNA(Pro) + 107 Ser-tRNA(Ser) + 47 Thr-tRNA(Thr) + 4 Trp-tRNA(Trp) + 47 Tyr-tRNA(Tyr) + 40 Val-tRNA(Val) => 4326 H+ + 4326 phosphate + 2163 ADP + 2163 GDP + 63 tRNA(Ala) + 70 tRNA(Arg) + 68 tRNA(Asn) + 57 tRNA(Asp) + 13 tRNA(Cys) + 41 tRNA(Gln) + 90 tRNA(Glu) + 45 tRNA(Gly) + 34 tRNA(His) + 67 tRNA(Ile) + 83 tRNA(Leu) + 100 tRNA(Lys) + 15 tRNA(Met) + 38 tRNA(Phe) + 52 tRNA(Pro) + 107 tRNA(Ser) + 47 tRNA(Thr) + 4 tRNA(Trp) + 47 tRNA(Tyr) + 40 tRNA(Val) + YHR119W_peptide  (cytoplasm)

18524. r_YHR123W_peptide_translation
   1570 H2O + 785 ATP + 785 GTP + 19 Ala-tRNA(Ala) + 9 Arg-tRNA(Arg) + 17 Asn-tRNA(Asn) + 16 Asp-tRNA(Asp) + 6 Cys-tRNA(Cys) + 11 Gln-tRNA(Gln) + 12 Glu-tRNA(Glu) + 23 Gly-tRNA(Gly) + 10 His-tRNA(His) + 36 Ile-tRNA(Ile) + 44 Leu-tRNA(Leu) + 14 Lys-tRNA(Lys) + 12 Met-tRNA(Met) + 33 Phe-tRNA(Phe) + 13 Pro-tRNA(Pro) + 35 Ser-tRNA(Ser) + 26 Thr-tRNA(Thr) + 8 Trp-tRNA(Trp) + 22 Tyr-tRNA(Tyr) + 26 Val-tRNA(Val) => 1570 H+ + 1570 phosphate + 785 ADP + 785 GDP + 19 tRNA(Ala) + 9 tRNA(Arg) + 17 tRNA(Asn) + 16 tRNA(Asp) + 6 tRNA(Cys) + 11 tRNA(Gln) + 12 tRNA(Glu) + 23 tRNA(Gly) + 10 tRNA(His) + 36 tRNA(Ile) + 44 tRNA(Leu) + 14 tRNA(Lys) + 12 tRNA(Met) + 33 tRNA(Phe) + 13 tRNA(Pro) + 35 tRNA(Ser) + 26 tRNA(Thr) + 8 tRNA(Trp) + 22 tRNA(Tyr) + 26 tRNA(Val) + YHR123W_peptide  (cytoplasm)

18525. r_YHR128W_peptide_translation
   870 H2O + 435 ATP + 435 GTP + 8 Ala-tRNA(Ala) + 15 Arg-tRNA(Arg) + 9 Asn-tRNA(Asn) + 11 Asp-tRNA(Asp) + 5 Cys-tRNA(Cys) + 6 Gln-tRNA(Gln) + 19 Glu-tRNA(Glu) + 17 Gly-tRNA(Gly) + 2 His-tRNA(His) + 18 Ile-tRNA(Ile) + 24 Leu-tRNA(Leu) + 12 Lys-tRNA(Lys) + 6 Met-tRNA(Met) + 10 Phe-tRNA(Phe) + 10 Pro-tRNA(Pro) + 10 Ser-tRNA(Ser) + 10 Thr-tRNA(Thr) + 10 Tyr-tRNA(Tyr) + 15 Val-tRNA(Val) => 870 H+ + 870 phosphate + 435 ADP + 435 GDP + 8 tRNA(Ala) + 15 tRNA(Arg) + 9 tRNA(Asn) + 11 tRNA(Asp) + 5 tRNA(Cys) + 6 tRNA(Gln) + 19 tRNA(Glu) + 17 tRNA(Gly) + 2 tRNA(His) + 18 tRNA(Ile) + 24 tRNA(Leu) + 12 tRNA(Lys) + 6 tRNA(Met) + 10 tRNA(Phe) + 10 tRNA(Pro) + 10 tRNA(Ser) + 10 tRNA(Thr) + 10 tRNA(Tyr) + 15 tRNA(Val) + YHR128W_peptide  (cytoplasm)

18526. r_YHR137W_peptide_translation
   2058 H2O + 1029 ATP + 1029 GTP + 30 Ala-tRNA(Ala) + 22 Arg-tRNA(Arg) + 27 Asn-tRNA(Asn) + 36 Asp-tRNA(Asp) + 2 Cys-tRNA(Cys) + 18 Gln-tRNA(Gln) + 29 Glu-tRNA(Glu) + 23 Gly-tRNA(Gly) + 6 His-tRNA(His) + 34 Ile-tRNA(Ile) + 47 Leu-tRNA(Leu) + 33 Lys-tRNA(Lys) + 18 Met-tRNA(Met) + 32 Phe-tRNA(Phe) + 29 Pro-tRNA(Pro) + 46 Ser-tRNA(Ser) + 31 Thr-tRNA(Thr) + 8 Trp-tRNA(Trp) + 20 Tyr-tRNA(Tyr) + 23 Val-tRNA(Val) => 2058 H+ + 2058 phosphate + 1029 ADP + 1029 GDP + 30 tRNA(Ala) + 22 tRNA(Arg) + 27 tRNA(Asn) + 36 tRNA(Asp) + 2 tRNA(Cys) + 18 tRNA(Gln) + 29 tRNA(Glu) + 23 tRNA(Gly) + 6 tRNA(His) + 34 tRNA(Ile) + 47 tRNA(Leu) + 33 tRNA(Lys) + 18 tRNA(Met) + 32 tRNA(Phe) + 29 tRNA(Pro) + 46 tRNA(Ser) + 31 tRNA(Thr) + 8 tRNA(Trp) + 20 tRNA(Tyr) + 23 tRNA(Val) + YHR137W_peptide  (cytoplasm)

18527. r_YHR144C_peptide_translation
   1254 H2O + 627 ATP + 627 GTP + 15 Ala-tRNA(Ala) + 23 Arg-tRNA(Arg) + 17 Asn-tRNA(Asn) + 16 Asp-tRNA(Asp) + 14 Cys-tRNA(Cys) + 12 Gln-tRNA(Gln) + 22 Glu-tRNA(Glu) + 15 Gly-tRNA(Gly) + 9 His-tRNA(His) + 20 Ile-tRNA(Ile) + 32 Leu-tRNA(Leu) + 18 Lys-tRNA(Lys) + 9 Met-tRNA(Met) + 13 Phe-tRNA(Phe) + 10 Pro-tRNA(Pro) + 19 Ser-tRNA(Ser) + 20 Thr-tRNA(Thr) + Trp-tRNA(Trp) + 8 Tyr-tRNA(Tyr) + 20 Val-tRNA(Val) => 1254 H+ + 1254 phosphate + 627 ADP + 627 GDP + 15 tRNA(Ala) + 23 tRNA(Arg) + 17 tRNA(Asn) + 16 tRNA(Asp) + 14 tRNA(Cys) + 12 tRNA(Gln) + 22 tRNA(Glu) + 15 tRNA(Gly) + 9 tRNA(His) + 20 tRNA(Ile) + 32 tRNA(Leu) + 18 tRNA(Lys) + 9 tRNA(Met) + 13 tRNA(Phe) + 10 tRNA(Pro) + 19 tRNA(Ser) + 20 tRNA(Thr) + tRNA(Trp) + 8 tRNA(Tyr) + 20 tRNA(Val) + YHR144C_peptide  (cytoplasm)

18528. r_YHR162W_peptide_translation
   522 H2O + 261 ATP + 261 GTP + 9 Ala-tRNA(Ala) + 10 Arg-tRNA(Arg) + 5 Asn-tRNA(Asn) + 3 Asp-tRNA(Asp) + 2 Cys-tRNA(Cys) + 4 Gln-tRNA(Gln) + 4 Glu-tRNA(Glu) + 9 Gly-tRNA(Gly) + His-tRNA(His) + 9 Ile-tRNA(Ile) + 13 Leu-tRNA(Leu) + 7 Lys-tRNA(Lys) + 3 Met-tRNA(Met) + 8 Phe-tRNA(Phe) + 4 Pro-tRNA(Pro) + 16 Ser-tRNA(Ser) + 9 Thr-tRNA(Thr) + 5 Trp-tRNA(Trp) + 3 Tyr-tRNA(Tyr) + 6 Val-tRNA(Val) => 522 H+ + 522 phosphate + 261 ADP + 261 GDP + 9 tRNA(Ala) + 10 tRNA(Arg) + 5 tRNA(Asn) + 3 tRNA(Asp) + 2 tRNA(Cys) + 4 tRNA(Gln) + 4 tRNA(Glu) + 9 tRNA(Gly) + tRNA(His) + 9 tRNA(Ile) + 13 tRNA(Leu) + 7 tRNA(Lys) + 3 tRNA(Met) + 8 tRNA(Phe) + 4 tRNA(Pro) + 16 tRNA(Ser) + 9 tRNA(Thr) + 5 tRNA(Trp) + 3 tRNA(Tyr) + 6 tRNA(Val) + YHR162W_peptide  (cytoplasm)

18529. r_YHR163W_peptide_translation
   1002 H2O + 501 ATP + 501 GTP + 16 Ala-tRNA(Ala) + 8 Arg-tRNA(Arg) + 9 Asn-tRNA(Asn) + 17 Asp-tRNA(Asp) + 4 Cys-tRNA(Cys) + 10 Gln-tRNA(Gln) + 17 Glu-tRNA(Glu) + 13 Gly-tRNA(Gly) + 5 His-tRNA(His) + 10 Ile-tRNA(Ile) + 25 Leu-tRNA(Leu) + 19 Lys-tRNA(Lys) + 4 Met-tRNA(Met) + 13 Phe-tRNA(Phe) + 12 Pro-tRNA(Pro) + 24 Ser-tRNA(Ser) + 14 Thr-tRNA(Thr) + 4 Trp-tRNA(Trp) + 6 Tyr-tRNA(Tyr) + 20 Val-tRNA(Val) => 1002 H+ + 1002 phosphate + 501 ADP + 501 GDP + 16 tRNA(Ala) + 8 tRNA(Arg) + 9 tRNA(Asn) + 17 tRNA(Asp) + 4 tRNA(Cys) + 10 tRNA(Gln) + 17 tRNA(Glu) + 13 tRNA(Gly) + 5 tRNA(His) + 10 tRNA(Ile) + 25 tRNA(Leu) + 19 tRNA(Lys) + 4 tRNA(Met) + 13 tRNA(Phe) + 12 tRNA(Pro) + 24 tRNA(Ser) + 14 tRNA(Thr) + 4 tRNA(Trp) + 6 tRNA(Tyr) + 20 tRNA(Val) + YHR163W_peptide  (cytoplasm)

18530. r_YHR174W_peptide_translation
   1754 H2O + 877 ATP + 877 GTP + 58 Ala-tRNA(Ala) + 14 Arg-tRNA(Arg) + 21 Asn-tRNA(Asn) + 30 Asp-tRNA(Asp) + Cys-tRNA(Cys) + 9 Gln-tRNA(Gln) + 28 Glu-tRNA(Glu) + 35 Gly-tRNA(Gly) + 10 His-tRNA(His) + 20 Ile-tRNA(Ile) + 38 Leu-tRNA(Leu) + 35 Lys-tRNA(Lys) + 11 Met-tRNA(Met) + 15 Phe-tRNA(Phe) + 13 Pro-tRNA(Pro) + 30 Ser-tRNA(Ser) + 20 Thr-tRNA(Thr) + 5 Trp-tRNA(Trp) + 10 Tyr-tRNA(Tyr) + 35 Val-tRNA(Val) => 1754 H+ + 1754 phosphate + 877 ADP + 877 GDP + 58 tRNA(Ala) + 14 tRNA(Arg) + 21 tRNA(Asn) + 30 tRNA(Asp) + tRNA(Cys) + 9 tRNA(Gln) + 28 tRNA(Glu) + 35 tRNA(Gly) + 10 tRNA(His) + 20 tRNA(Ile) + 38 tRNA(Leu) + 35 tRNA(Lys) + 11 tRNA(Met) + 15 tRNA(Phe) + 13 tRNA(Pro) + 30 tRNA(Ser) + 20 tRNA(Thr) + 5 tRNA(Trp) + 10 tRNA(Tyr) + 35 tRNA(Val) + YHR174W_peptide  (cytoplasm)

18531. r_YHR183W_peptide_translation
   1962 H2O + 981 ATP + 981 GTP + 47 Ala-tRNA(Ala) + 21 Arg-tRNA(Arg) + 21 Asn-tRNA(Asn) + 31 Asp-tRNA(Asp) + 7 Cys-tRNA(Cys) + 14 Gln-tRNA(Gln) + 27 Glu-tRNA(Glu) + 47 Gly-tRNA(Gly) + 9 His-tRNA(His) + 36 Ile-tRNA(Ile) + 42 Leu-tRNA(Leu) + 33 Lys-tRNA(Lys) + 12 Met-tRNA(Met) + 22 Phe-tRNA(Phe) + 21 Pro-tRNA(Pro) + 30 Ser-tRNA(Ser) + 19 Thr-tRNA(Thr) + 8 Trp-tRNA(Trp) + 15 Tyr-tRNA(Tyr) + 28 Val-tRNA(Val) => 1962 H+ + 1962 phosphate + 981 ADP + 981 GDP + 47 tRNA(Ala) + 21 tRNA(Arg) + 21 tRNA(Asn) + 31 tRNA(Asp) + 7 tRNA(Cys) + 14 tRNA(Gln) + 27 tRNA(Glu) + 47 tRNA(Gly) + 9 tRNA(His) + 36 tRNA(Ile) + 42 tRNA(Leu) + 33 tRNA(Lys) + 12 tRNA(Met) + 22 tRNA(Phe) + 21 tRNA(Pro) + 30 tRNA(Ser) + 19 tRNA(Thr) + 8 tRNA(Trp) + 15 tRNA(Tyr) + 28 tRNA(Val) + YHR183W_peptide  (cytoplasm)

18532. r_YHR190W_peptide_translation
   1782 H2O + 891 ATP + 891 GTP + 21 Ala-tRNA(Ala) + 18 Arg-tRNA(Arg) + 22 Asn-tRNA(Asn) + 27 Asp-tRNA(Asp) + 8 Cys-tRNA(Cys) + 18 Gln-tRNA(Gln) + 33 Glu-tRNA(Glu) + 16 Gly-tRNA(Gly) + 14 His-tRNA(His) + 32 Ile-tRNA(Ile) + 64 Leu-tRNA(Leu) + 29 Lys-tRNA(Lys) + 12 Met-tRNA(Met) + 22 Phe-tRNA(Phe) + 16 Pro-tRNA(Pro) + 21 Ser-tRNA(Ser) + 20 Thr-tRNA(Thr) + 3 Trp-tRNA(Trp) + 23 Tyr-tRNA(Tyr) + 26 Val-tRNA(Val) => 1782 H+ + 1782 phosphate + 891 ADP + 891 GDP + 21 tRNA(Ala) + 18 tRNA(Arg) + 22 tRNA(Asn) + 27 tRNA(Asp) + 8 tRNA(Cys) + 18 tRNA(Gln) + 33 tRNA(Glu) + 16 tRNA(Gly) + 14 tRNA(His) + 32 tRNA(Ile) + 64 tRNA(Leu) + 29 tRNA(Lys) + 12 tRNA(Met) + 22 tRNA(Phe) + 16 tRNA(Pro) + 21 tRNA(Ser) + 20 tRNA(Thr) + 3 tRNA(Trp) + 23 tRNA(Tyr) + 26 tRNA(Val) + YHR190W_peptide  (cytoplasm)

18533. r_YHR201C_peptide_translation
   1594 H2O + 797 ATP + 797 GTP + 18 Ala-tRNA(Ala) + 19 Arg-tRNA(Arg) + 22 Asn-tRNA(Asn) + 26 Asp-tRNA(Asp) + 5 Cys-tRNA(Cys) + 15 Gln-tRNA(Gln) + 34 Glu-tRNA(Glu) + 24 Gly-tRNA(Gly) + 7 His-tRNA(His) + 27 Ile-tRNA(Ile) + 43 Leu-tRNA(Leu) + 32 Lys-tRNA(Lys) + 9 Met-tRNA(Met) + 15 Phe-tRNA(Phe) + 9 Pro-tRNA(Pro) + 35 Ser-tRNA(Ser) + 9 Thr-tRNA(Thr) + 3 Trp-tRNA(Trp) + 14 Tyr-tRNA(Tyr) + 32 Val-tRNA(Val) => 1594 H+ + 1594 phosphate + 797 ADP + 797 GDP + 18 tRNA(Ala) + 19 tRNA(Arg) + 22 tRNA(Asn) + 26 tRNA(Asp) + 5 tRNA(Cys) + 15 tRNA(Gln) + 34 tRNA(Glu) + 24 tRNA(Gly) + 7 tRNA(His) + 27 tRNA(Ile) + 43 tRNA(Leu) + 32 tRNA(Lys) + 9 tRNA(Met) + 15 tRNA(Phe) + 9 tRNA(Pro) + 35 tRNA(Ser) + 9 tRNA(Thr) + 3 tRNA(Trp) + 14 tRNA(Tyr) + 32 tRNA(Val) + YHR201C_peptide  (cytoplasm)

18534. r_YHR208W_peptide_translation
   1578 H2O + 789 ATP + 789 GTP + 30 Ala-tRNA(Ala) + 17 Arg-tRNA(Arg) + 19 Asn-tRNA(Asn) + 15 Asp-tRNA(Asp) + 4 Cys-tRNA(Cys) + 15 Gln-tRNA(Gln) + 23 Glu-tRNA(Glu) + 34 Gly-tRNA(Gly) + 6 His-tRNA(His) + 21 Ile-tRNA(Ile) + 40 Leu-tRNA(Leu) + 28 Lys-tRNA(Lys) + 8 Met-tRNA(Met) + 14 Phe-tRNA(Phe) + 26 Pro-tRNA(Pro) + 17 Ser-tRNA(Ser) + 32 Thr-tRNA(Thr) + 8 Trp-tRNA(Trp) + 15 Tyr-tRNA(Tyr) + 22 Val-tRNA(Val) => 1578 H+ + 1578 phosphate + 789 ADP + 789 GDP + 30 tRNA(Ala) + 17 tRNA(Arg) + 19 tRNA(Asn) + 15 tRNA(Asp) + 4 tRNA(Cys) + 15 tRNA(Gln) + 23 tRNA(Glu) + 34 tRNA(Gly) + 6 tRNA(His) + 21 tRNA(Ile) + 40 tRNA(Leu) + 28 tRNA(Lys) + 8 tRNA(Met) + 14 tRNA(Phe) + 26 tRNA(Pro) + 17 tRNA(Ser) + 32 tRNA(Thr) + 8 tRNA(Trp) + 15 tRNA(Tyr) + 22 tRNA(Val) + YHR208W_peptide  (cytoplasm)

18535. r_YHR215W_peptide_translation
   1874 H2O + 937 ATP + 937 GTP + 29 Ala-tRNA(Ala) + 15 Arg-tRNA(Arg) + 33 Asn-tRNA(Asn) + 33 Asp-tRNA(Asp) + 9 Cys-tRNA(Cys) + 16 Gln-tRNA(Gln) + 24 Glu-tRNA(Glu) + 30 Gly-tRNA(Gly) + 9 His-tRNA(His) + 23 Ile-tRNA(Ile) + 35 Leu-tRNA(Leu) + 25 Lys-tRNA(Lys) + 9 Met-tRNA(Met) + 26 Phe-tRNA(Phe) + 13 Pro-tRNA(Pro) + 39 Ser-tRNA(Ser) + 37 Thr-tRNA(Thr) + 7 Trp-tRNA(Trp) + 28 Tyr-tRNA(Tyr) + 28 Val-tRNA(Val) => 1874 H+ + 1874 phosphate + 937 ADP + 937 GDP + 29 tRNA(Ala) + 15 tRNA(Arg) + 33 tRNA(Asn) + 33 tRNA(Asp) + 9 tRNA(Cys) + 16 tRNA(Gln) + 24 tRNA(Glu) + 30 tRNA(Gly) + 9 tRNA(His) + 23 tRNA(Ile) + 35 tRNA(Leu) + 25 tRNA(Lys) + 9 tRNA(Met) + 26 tRNA(Phe) + 13 tRNA(Pro) + 39 tRNA(Ser) + 37 tRNA(Thr) + 7 tRNA(Trp) + 28 tRNA(Tyr) + 28 tRNA(Val) + YHR215W_peptide  (cytoplasm)

18536. r_YHR216W_peptide_translation
   2098 H2O + 1049 ATP + 1049 GTP + 36 Ala-tRNA(Ala) + 23 Arg-tRNA(Arg) + 29 Asn-tRNA(Asn) + 26 Asp-tRNA(Asp) + 8 Cys-tRNA(Cys) + 21 Gln-tRNA(Gln) + 25 Glu-tRNA(Glu) + 53 Gly-tRNA(Gly) + 7 His-tRNA(His) + 29 Ile-tRNA(Ile) + 50 Leu-tRNA(Leu) + 34 Lys-tRNA(Lys) + 21 Met-tRNA(Met) + 18 Phe-tRNA(Phe) + 16 Pro-tRNA(Pro) + 39 Ser-tRNA(Ser) + 35 Thr-tRNA(Thr) + Trp-tRNA(Trp) + 13 Tyr-tRNA(Tyr) + 40 Val-tRNA(Val) => 2098 H+ + 2098 phosphate + 1049 ADP + 1049 GDP + 36 tRNA(Ala) + 23 tRNA(Arg) + 29 tRNA(Asn) + 26 tRNA(Asp) + 8 tRNA(Cys) + 21 tRNA(Gln) + 25 tRNA(Glu) + 53 tRNA(Gly) + 7 tRNA(His) + 29 tRNA(Ile) + 50 tRNA(Leu) + 34 tRNA(Lys) + 21 tRNA(Met) + 18 tRNA(Phe) + 16 tRNA(Pro) + 39 tRNA(Ser) + 35 tRNA(Thr) + tRNA(Trp) + 13 tRNA(Tyr) + 40 tRNA(Val) + YHR216W_peptide  (cytoplasm)

18537. r_YIL002C_peptide_translation
   3790 H2O + 1895 ATP + 1895 GTP + 38 Ala-tRNA(Ala) + 44 Arg-tRNA(Arg) + 39 Asn-tRNA(Asn) + 62 Asp-tRNA(Asp) + 10 Cys-tRNA(Cys) + 28 Gln-tRNA(Gln) + 67 Glu-tRNA(Glu) + 51 Gly-tRNA(Gly) + 18 His-tRNA(His) + 75 Ile-tRNA(Ile) + 84 Leu-tRNA(Leu) + 78 Lys-tRNA(Lys) + 14 Met-tRNA(Met) + 48 Phe-tRNA(Phe) + 38 Pro-tRNA(Pro) + 86 Ser-tRNA(Ser) + 49 Thr-tRNA(Thr) + 13 Trp-tRNA(Trp) + 45 Tyr-tRNA(Tyr) + 60 Val-tRNA(Val) => 3790 H+ + 3790 phosphate + 1895 ADP + 1895 GDP + 38 tRNA(Ala) + 44 tRNA(Arg) + 39 tRNA(Asn) + 62 tRNA(Asp) + 10 tRNA(Cys) + 28 tRNA(Gln) + 67 tRNA(Glu) + 51 tRNA(Gly) + 18 tRNA(His) + 75 tRNA(Ile) + 84 tRNA(Leu) + 78 tRNA(Lys) + 14 tRNA(Met) + 48 tRNA(Phe) + 38 tRNA(Pro) + 86 tRNA(Ser) + 49 tRNA(Thr) + 13 tRNA(Trp) + 45 tRNA(Tyr) + 60 tRNA(Val) + YIL002C_peptide  (cytoplasm)

18538. r_YIL006W_peptide_translation
   1498 H2O + 749 ATP + 749 GTP + 25 Ala-tRNA(Ala) + 18 Arg-tRNA(Arg) + 13 Asn-tRNA(Asn) + 11 Asp-tRNA(Asp) + 5 Cys-tRNA(Cys) + 17 Gln-tRNA(Gln) + 18 Glu-tRNA(Glu) + 22 Gly-tRNA(Gly) + 10 His-tRNA(His) + 27 Ile-tRNA(Ile) + 39 Leu-tRNA(Leu) + 16 Lys-tRNA(Lys) + 10 Met-tRNA(Met) + 24 Phe-tRNA(Phe) + 21 Pro-tRNA(Pro) + 31 Ser-tRNA(Ser) + 28 Thr-tRNA(Thr) + 3 Trp-tRNA(Trp) + 16 Tyr-tRNA(Tyr) + 20 Val-tRNA(Val) => 1498 H+ + 1498 phosphate + 749 ADP + 749 GDP + 25 tRNA(Ala) + 18 tRNA(Arg) + 13 tRNA(Asn) + 11 tRNA(Asp) + 5 tRNA(Cys) + 17 tRNA(Gln) + 18 tRNA(Glu) + 22 tRNA(Gly) + 10 tRNA(His) + 27 tRNA(Ile) + 39 tRNA(Leu) + 16 tRNA(Lys) + 10 tRNA(Met) + 24 tRNA(Phe) + 21 tRNA(Pro) + 31 tRNA(Ser) + 28 tRNA(Thr) + 3 tRNA(Trp) + 16 tRNA(Tyr) + 20 tRNA(Val) + YIL006W_peptide  (cytoplasm)

18539. r_YIL009W_peptide_translation
   2782 H2O + 1391 ATP + 1391 GTP + 45 Ala-tRNA(Ala) + 28 Arg-tRNA(Arg) + 29 Asn-tRNA(Asn) + 29 Asp-tRNA(Asp) + 10 Cys-tRNA(Cys) + 13 Gln-tRNA(Gln) + 49 Glu-tRNA(Glu) + 51 Gly-tRNA(Gly) + 16 His-tRNA(His) + 56 Ile-tRNA(Ile) + 52 Leu-tRNA(Leu) + 67 Lys-tRNA(Lys) + 19 Met-tRNA(Met) + 28 Phe-tRNA(Phe) + 28 Pro-tRNA(Pro) + 44 Ser-tRNA(Ser) + 34 Thr-tRNA(Thr) + 11 Trp-tRNA(Trp) + 27 Tyr-tRNA(Tyr) + 59 Val-tRNA(Val) => 2782 H+ + 2782 phosphate + 1391 ADP + 1391 GDP + 45 tRNA(Ala) + 28 tRNA(Arg) + 29 tRNA(Asn) + 29 tRNA(Asp) + 10 tRNA(Cys) + 13 tRNA(Gln) + 49 tRNA(Glu) + 51 tRNA(Gly) + 16 tRNA(His) + 56 tRNA(Ile) + 52 tRNA(Leu) + 67 tRNA(Lys) + 19 tRNA(Met) + 28 tRNA(Phe) + 28 tRNA(Pro) + 44 tRNA(Ser) + 34 tRNA(Thr) + 11 tRNA(Trp) + 27 tRNA(Tyr) + 59 tRNA(Val) + YIL009W_peptide  (cytoplasm)

18540. r_YIL010W_peptide_translation
   866 H2O + 433 ATP + 433 GTP + 14 Ala-tRNA(Ala) + 12 Arg-tRNA(Arg) + 11 Asn-tRNA(Asn) + 10 Asp-tRNA(Asp) + 2 Cys-tRNA(Cys) + 7 Gln-tRNA(Gln) + 19 Glu-tRNA(Glu) + 10 Gly-tRNA(Gly) + 3 His-tRNA(His) + 12 Ile-tRNA(Ile) + 18 Leu-tRNA(Leu) + 25 Lys-tRNA(Lys) + 3 Met-tRNA(Met) + 10 Phe-tRNA(Phe) + 12 Pro-tRNA(Pro) + 20 Ser-tRNA(Ser) + 8 Thr-tRNA(Thr) + 4 Tyr-tRNA(Tyr) + 16 Val-tRNA(Val) => 866 H+ + 866 phosphate + 433 ADP + 433 GDP + 14 tRNA(Ala) + 12 tRNA(Arg) + 11 tRNA(Asn) + 10 tRNA(Asp) + 2 tRNA(Cys) + 7 tRNA(Gln) + 19 tRNA(Glu) + 10 tRNA(Gly) + 3 tRNA(His) + 12 tRNA(Ile) + 18 tRNA(Leu) + 25 tRNA(Lys) + 3 tRNA(Met) + 10 tRNA(Phe) + 12 tRNA(Pro) + 20 tRNA(Ser) + 8 tRNA(Thr) + 4 tRNA(Tyr) + 16 tRNA(Val) + YIL010W_peptide  (cytoplasm)

18541. r_YIL013C_peptide_translation
   5650 H2O + 2825 ATP + 2825 GTP + 80 Ala-tRNA(Ala) + 50 Arg-tRNA(Arg) + 71 Asn-tRNA(Asn) + 67 Asp-tRNA(Asp) + 33 Cys-tRNA(Cys) + 51 Gln-tRNA(Gln) + 69 Glu-tRNA(Glu) + 69 Gly-tRNA(Gly) + 35 His-tRNA(His) + 98 Ile-tRNA(Ile) + 143 Leu-tRNA(Leu) + 76 Lys-tRNA(Lys) + 33 Met-tRNA(Met) + 98 Phe-tRNA(Phe) + 52 Pro-tRNA(Pro) + 124 Ser-tRNA(Ser) + 86 Thr-tRNA(Thr) + 20 Trp-tRNA(Trp) + 65 Tyr-tRNA(Tyr) + 92 Val-tRNA(Val) => 5650 H+ + 5650 phosphate + 2825 ADP + 2825 GDP + 80 tRNA(Ala) + 50 tRNA(Arg) + 71 tRNA(Asn) + 67 tRNA(Asp) + 33 tRNA(Cys) + 51 tRNA(Gln) + 69 tRNA(Glu) + 69 tRNA(Gly) + 35 tRNA(His) + 98 tRNA(Ile) + 143 tRNA(Leu) + 76 tRNA(Lys) + 33 tRNA(Met) + 98 tRNA(Phe) + 52 tRNA(Pro) + 124 tRNA(Ser) + 86 tRNA(Thr) + 20 tRNA(Trp) + 65 tRNA(Tyr) + 92 tRNA(Val) + YIL013C_peptide  (cytoplasm)

18542. r_YIL020C_peptide_translation
   1050 H2O + 525 ATP + 525 GTP + 11 Ala-tRNA(Ala) + 10 Arg-tRNA(Arg) + 11 Asn-tRNA(Asn) + 23 Asp-tRNA(Asp) + 8 Cys-tRNA(Cys) + 10 Gln-tRNA(Gln) + 17 Glu-tRNA(Glu) + 22 Gly-tRNA(Gly) + 6 His-tRNA(His) + 12 Ile-tRNA(Ile) + 30 Leu-tRNA(Leu) + 24 Lys-tRNA(Lys) + 3 Met-tRNA(Met) + 11 Phe-tRNA(Phe) + 4 Pro-tRNA(Pro) + 13 Ser-tRNA(Ser) + 15 Thr-tRNA(Thr) + 7 Trp-tRNA(Trp) + 6 Tyr-tRNA(Tyr) + 19 Val-tRNA(Val) => 1050 H+ + 1050 phosphate + 525 ADP + 525 GDP + 11 tRNA(Ala) + 10 tRNA(Arg) + 11 tRNA(Asn) + 23 tRNA(Asp) + 8 tRNA(Cys) + 10 tRNA(Gln) + 17 tRNA(Glu) + 22 tRNA(Gly) + 6 tRNA(His) + 12 tRNA(Ile) + 30 tRNA(Leu) + 24 tRNA(Lys) + 3 tRNA(Met) + 11 tRNA(Phe) + 4 tRNA(Pro) + 13 tRNA(Ser) + 15 tRNA(Thr) + 7 tRNA(Trp) + 6 tRNA(Tyr) + 19 tRNA(Val) + YIL020C_peptide  (cytoplasm)

18543. r_YIL023C_peptide_translation
   1390 H2O + 695 ATP + 695 GTP + 29 Ala-tRNA(Ala) + 7 Arg-tRNA(Arg) + 12 Asn-tRNA(Asn) + 11 Asp-tRNA(Asp) + 4 Cys-tRNA(Cys) + 11 Gln-tRNA(Gln) + 11 Glu-tRNA(Glu) + 25 Gly-tRNA(Gly) + 20 His-tRNA(His) + 29 Ile-tRNA(Ile) + 41 Leu-tRNA(Leu) + 11 Lys-tRNA(Lys) + 11 Met-tRNA(Met) + 22 Phe-tRNA(Phe) + 11 Pro-tRNA(Pro) + 39 Ser-tRNA(Ser) + 21 Thr-tRNA(Thr) + 2 Trp-tRNA(Trp) + 6 Tyr-tRNA(Tyr) + 24 Val-tRNA(Val) => 1390 H+ + 1390 phosphate + 695 ADP + 695 GDP + 29 tRNA(Ala) + 7 tRNA(Arg) + 12 tRNA(Asn) + 11 tRNA(Asp) + 4 tRNA(Cys) + 11 tRNA(Gln) + 11 tRNA(Glu) + 25 tRNA(Gly) + 20 tRNA(His) + 29 tRNA(Ile) + 41 tRNA(Leu) + 11 tRNA(Lys) + 11 tRNA(Met) + 22 tRNA(Phe) + 11 tRNA(Pro) + 39 tRNA(Ser) + 21 tRNA(Thr) + 2 tRNA(Trp) + 6 tRNA(Tyr) + 24 tRNA(Val) + YIL023C_peptide  (cytoplasm)

18544. r_YIL043C_peptide_translation
   1142 H2O + 571 ATP + 571 GTP + 14 Ala-tRNA(Ala) + 10 Arg-tRNA(Arg) + 10 Asn-tRNA(Asn) + 19 Asp-tRNA(Asp) + 2 Cys-tRNA(Cys) + 8 Gln-tRNA(Gln) + 11 Glu-tRNA(Glu) + 22 Gly-tRNA(Gly) + 8 His-tRNA(His) + 25 Ile-tRNA(Ile) + 24 Leu-tRNA(Leu) + 24 Lys-tRNA(Lys) + 12 Met-tRNA(Met) + 11 Phe-tRNA(Phe) + 18 Pro-tRNA(Pro) + 15 Ser-tRNA(Ser) + 16 Thr-tRNA(Thr) + Trp-tRNA(Trp) + 9 Tyr-tRNA(Tyr) + 26 Val-tRNA(Val) => 1142 H+ + 1142 phosphate + 571 ADP + 571 GDP + 14 tRNA(Ala) + 10 tRNA(Arg) + 10 tRNA(Asn) + 19 tRNA(Asp) + 2 tRNA(Cys) + 8 tRNA(Gln) + 11 tRNA(Glu) + 22 tRNA(Gly) + 8 tRNA(His) + 25 tRNA(Ile) + 24 tRNA(Leu) + 24 tRNA(Lys) + 12 tRNA(Met) + 11 tRNA(Phe) + 18 tRNA(Pro) + 15 tRNA(Ser) + 16 tRNA(Thr) + tRNA(Trp) + 9 tRNA(Tyr) + 26 tRNA(Val) + YIL043C_peptide  (cytoplasm)

18545. r_YIL048W_peptide_translation
   4610 H2O + 2305 ATP + 2305 GTP + 65 Ala-tRNA(Ala) + 49 Arg-tRNA(Arg) + 60 Asn-tRNA(Asn) + 73 Asp-tRNA(Asp) + 17 Cys-tRNA(Cys) + 41 Gln-tRNA(Gln) + 60 Glu-tRNA(Glu) + 47 Gly-tRNA(Gly) + 29 His-tRNA(His) + 79 Ile-tRNA(Ile) + 129 Leu-tRNA(Leu) + 68 Lys-tRNA(Lys) + 26 Met-tRNA(Met) + 52 Phe-tRNA(Phe) + 37 Pro-tRNA(Pro) + 104 Ser-tRNA(Ser) + 79 Thr-tRNA(Thr) + 12 Trp-tRNA(Trp) + 44 Tyr-tRNA(Tyr) + 81 Val-tRNA(Val) => 4610 H+ + 4610 phosphate + 2305 ADP + 2305 GDP + 65 tRNA(Ala) + 49 tRNA(Arg) + 60 tRNA(Asn) + 73 tRNA(Asp) + 17 tRNA(Cys) + 41 tRNA(Gln) + 60 tRNA(Glu) + 47 tRNA(Gly) + 29 tRNA(His) + 79 tRNA(Ile) + 129 tRNA(Leu) + 68 tRNA(Lys) + 26 tRNA(Met) + 52 tRNA(Phe) + 37 tRNA(Pro) + 104 tRNA(Ser) + 79 tRNA(Thr) + 12 tRNA(Trp) + 44 tRNA(Tyr) + 81 tRNA(Val) + YIL048W_peptide  (cytoplasm)

18546. r_YIL053W_peptide_translation
   1006 H2O + 503 ATP + 503 GTP + 26 Ala-tRNA(Ala) + 6 Arg-tRNA(Arg) + 9 Asn-tRNA(Asn) + 21 Asp-tRNA(Asp) + 3 Cys-tRNA(Cys) + 3 Gln-tRNA(Gln) + 19 Glu-tRNA(Glu) + 17 Gly-tRNA(Gly) + 6 His-tRNA(His) + 21 Ile-tRNA(Ile) + 17 Leu-tRNA(Leu) + 26 Lys-tRNA(Lys) + 3 Met-tRNA(Met) + 13 Phe-tRNA(Phe) + 15 Pro-tRNA(Pro) + 8 Ser-tRNA(Ser) + 10 Thr-tRNA(Thr) + 5 Trp-tRNA(Trp) + 9 Tyr-tRNA(Tyr) + 14 Val-tRNA(Val) => 1006 H+ + 1006 phosphate + 503 ADP + 503 GDP + 26 tRNA(Ala) + 6 tRNA(Arg) + 9 tRNA(Asn) + 21 tRNA(Asp) + 3 tRNA(Cys) + 3 tRNA(Gln) + 19 tRNA(Glu) + 17 tRNA(Gly) + 6 tRNA(His) + 21 tRNA(Ile) + 17 tRNA(Leu) + 26 tRNA(Lys) + 3 tRNA(Met) + 13 tRNA(Phe) + 15 tRNA(Pro) + 8 tRNA(Ser) + 10 tRNA(Thr) + 5 tRNA(Trp) + 9 tRNA(Tyr) + 14 tRNA(Val) + YIL053W_peptide  (cytoplasm)

18547. r_YIL066C_peptide_translation
   3482 H2O + 1741 ATP + 1741 GTP + 70 Ala-tRNA(Ala) + 39 Arg-tRNA(Arg) + 41 Asn-tRNA(Asn) + 49 Asp-tRNA(Asp) + 13 Cys-tRNA(Cys) + 34 Gln-tRNA(Gln) + 58 Glu-tRNA(Glu) + 48 Gly-tRNA(Gly) + 19 His-tRNA(His) + 58 Ile-tRNA(Ile) + 67 Leu-tRNA(Leu) + 51 Lys-tRNA(Lys) + 27 Met-tRNA(Met) + 31 Phe-tRNA(Phe) + 41 Pro-tRNA(Pro) + 66 Ser-tRNA(Ser) + 61 Thr-tRNA(Thr) + 12 Trp-tRNA(Trp) + 37 Tyr-tRNA(Tyr) + 48 Val-tRNA(Val) => 3482 H+ + 3482 phosphate + 1741 ADP + 1741 GDP + 70 tRNA(Ala) + 39 tRNA(Arg) + 41 tRNA(Asn) + 49 tRNA(Asp) + 13 tRNA(Cys) + 34 tRNA(Gln) + 58 tRNA(Glu) + 48 tRNA(Gly) + 19 tRNA(His) + 58 tRNA(Ile) + 67 tRNA(Leu) + 51 tRNA(Lys) + 27 tRNA(Met) + 31 tRNA(Phe) + 41 tRNA(Pro) + 66 tRNA(Ser) + 61 tRNA(Thr) + 12 tRNA(Trp) + 37 tRNA(Tyr) + 48 tRNA(Val) + YIL066C_peptide  (cytoplasm)

18548. r_YIL074C_peptide_translation
   1882 H2O + 941 ATP + 941 GTP + 38 Ala-tRNA(Ala) + 16 Arg-tRNA(Arg) + 27 Asn-tRNA(Asn) + 22 Asp-tRNA(Asp) + 4 Cys-tRNA(Cys) + 18 Gln-tRNA(Gln) + 28 Glu-tRNA(Glu) + 30 Gly-tRNA(Gly) + 12 His-tRNA(His) + 39 Ile-tRNA(Ile) + 43 Leu-tRNA(Leu) + 27 Lys-tRNA(Lys) + 10 Met-tRNA(Met) + 14 Phe-tRNA(Phe) + 17 Pro-tRNA(Pro) + 47 Ser-tRNA(Ser) + 26 Thr-tRNA(Thr) + 3 Trp-tRNA(Trp) + 14 Tyr-tRNA(Tyr) + 35 Val-tRNA(Val) => 1882 H+ + 1882 phosphate + 941 ADP + 941 GDP + 38 tRNA(Ala) + 16 tRNA(Arg) + 27 tRNA(Asn) + 22 tRNA(Asp) + 4 tRNA(Cys) + 18 tRNA(Gln) + 28 tRNA(Glu) + 30 tRNA(Gly) + 12 tRNA(His) + 39 tRNA(Ile) + 43 tRNA(Leu) + 27 tRNA(Lys) + 10 tRNA(Met) + 14 tRNA(Phe) + 17 tRNA(Pro) + 47 tRNA(Ser) + 26 tRNA(Thr) + 3 tRNA(Trp) + 14 tRNA(Tyr) + 35 tRNA(Val) + YIL074C_peptide  (cytoplasm)

18549. r_YIL078W_peptide_translation
   2942 H2O + 1471 ATP + 1471 GTP + 39 Ala-tRNA(Ala) + 39 Arg-tRNA(Arg) + 32 Asn-tRNA(Asn) + 44 Asp-tRNA(Asp) + 12 Cys-tRNA(Cys) + 27 Gln-tRNA(Gln) + 64 Glu-tRNA(Glu) + 47 Gly-tRNA(Gly) + 19 His-tRNA(His) + 35 Ile-tRNA(Ile) + 62 Leu-tRNA(Leu) + 65 Lys-tRNA(Lys) + 23 Met-tRNA(Met) + 39 Phe-tRNA(Phe) + 28 Pro-tRNA(Pro) + 47 Ser-tRNA(Ser) + 30 Thr-tRNA(Thr) + 13 Trp-tRNA(Trp) + 24 Tyr-tRNA(Tyr) + 46 Val-tRNA(Val) => 2942 H+ + 2942 phosphate + 1471 ADP + 1471 GDP + 39 tRNA(Ala) + 39 tRNA(Arg) + 32 tRNA(Asn) + 44 tRNA(Asp) + 12 tRNA(Cys) + 27 tRNA(Gln) + 64 tRNA(Glu) + 47 tRNA(Gly) + 19 tRNA(His) + 35 tRNA(Ile) + 62 tRNA(Leu) + 65 tRNA(Lys) + 23 tRNA(Met) + 39 tRNA(Phe) + 28 tRNA(Pro) + 47 tRNA(Ser) + 30 tRNA(Thr) + 13 tRNA(Trp) + 24 tRNA(Tyr) + 46 tRNA(Val) + YIL078W_peptide  (cytoplasm)

18550. r_YIL083C_peptide_translation
   1466 H2O + 733 ATP + 733 GTP + 20 Ala-tRNA(Ala) + 16 Arg-tRNA(Arg) + 22 Asn-tRNA(Asn) + 18 Asp-tRNA(Asp) + 2 Cys-tRNA(Cys) + 12 Gln-tRNA(Gln) + 26 Glu-tRNA(Glu) + 14 Gly-tRNA(Gly) + 10 His-tRNA(His) + 24 Ile-tRNA(Ile) + 39 Leu-tRNA(Leu) + 30 Lys-tRNA(Lys) + 7 Met-tRNA(Met) + 18 Phe-tRNA(Phe) + 18 Pro-tRNA(Pro) + 25 Ser-tRNA(Ser) + 26 Thr-tRNA(Thr) + 4 Trp-tRNA(Trp) + 14 Tyr-tRNA(Tyr) + 21 Val-tRNA(Val) => 1466 H+ + 1466 phosphate + 733 ADP + 733 GDP + 20 tRNA(Ala) + 16 tRNA(Arg) + 22 tRNA(Asn) + 18 tRNA(Asp) + 2 tRNA(Cys) + 12 tRNA(Gln) + 26 tRNA(Glu) + 14 tRNA(Gly) + 10 tRNA(His) + 24 tRNA(Ile) + 39 tRNA(Leu) + 30 tRNA(Lys) + 7 tRNA(Met) + 18 tRNA(Phe) + 18 tRNA(Pro) + 25 tRNA(Ser) + 26 tRNA(Thr) + 4 tRNA(Trp) + 14 tRNA(Tyr) + 21 tRNA(Val) + YIL083C_peptide  (cytoplasm)

18551. r_YIL094C_peptide_translation
   1490 H2O + 745 ATP + 745 GTP + 35 Ala-tRNA(Ala) + 20 Arg-tRNA(Arg) + 14 Asn-tRNA(Asn) + 20 Asp-tRNA(Asp) + 5 Cys-tRNA(Cys) + 15 Gln-tRNA(Gln) + 23 Glu-tRNA(Glu) + 32 Gly-tRNA(Gly) + 4 His-tRNA(His) + 29 Ile-tRNA(Ile) + 32 Leu-tRNA(Leu) + 25 Lys-tRNA(Lys) + 6 Met-tRNA(Met) + 11 Phe-tRNA(Phe) + 15 Pro-tRNA(Pro) + 24 Ser-tRNA(Ser) + 22 Thr-tRNA(Thr) + 10 Tyr-tRNA(Tyr) + 30 Val-tRNA(Val) => 1490 H+ + 1490 phosphate + 745 ADP + 745 GDP + 35 tRNA(Ala) + 20 tRNA(Arg) + 14 tRNA(Asn) + 20 tRNA(Asp) + 5 tRNA(Cys) + 15 tRNA(Gln) + 23 tRNA(Glu) + 32 tRNA(Gly) + 4 tRNA(His) + 29 tRNA(Ile) + 32 tRNA(Leu) + 25 tRNA(Lys) + 6 tRNA(Met) + 11 tRNA(Phe) + 15 tRNA(Pro) + 24 tRNA(Ser) + 22 tRNA(Thr) + 10 tRNA(Tyr) + 30 tRNA(Val) + YIL094C_peptide  (cytoplasm)

18552. r_YIL099W_peptide_translation
   2202 H2O + 1101 ATP + 1101 GTP + 37 Ala-tRNA(Ala) + 17 Arg-tRNA(Arg) + 35 Asn-tRNA(Asn) + 37 Asp-tRNA(Asp) + 2 Cys-tRNA(Cys) + 26 Gln-tRNA(Gln) + 22 Glu-tRNA(Glu) + 40 Gly-tRNA(Gly) + 14 His-tRNA(His) + 37 Ile-tRNA(Ile) + 53 Leu-tRNA(Leu) + 18 Lys-tRNA(Lys) + 11 Met-tRNA(Met) + 31 Phe-tRNA(Phe) + 22 Pro-tRNA(Pro) + 48 Ser-tRNA(Ser) + 32 Thr-tRNA(Thr) + 13 Trp-tRNA(Trp) + 24 Tyr-tRNA(Tyr) + 31 Val-tRNA(Val) => 2202 H+ + 2202 phosphate + 1101 ADP + 1101 GDP + 37 tRNA(Ala) + 17 tRNA(Arg) + 35 tRNA(Asn) + 37 tRNA(Asp) + 2 tRNA(Cys) + 26 tRNA(Gln) + 22 tRNA(Glu) + 40 tRNA(Gly) + 14 tRNA(His) + 37 tRNA(Ile) + 53 tRNA(Leu) + 18 tRNA(Lys) + 11 tRNA(Met) + 31 tRNA(Phe) + 22 tRNA(Pro) + 48 tRNA(Ser) + 32 tRNA(Thr) + 13 tRNA(Trp) + 24 tRNA(Tyr) + 31 tRNA(Val) + YIL099W_peptide  (cytoplasm)

18553. r_YIL107C_peptide_translation
   3314 H2O + 1657 ATP + 1657 GTP + 41 Ala-tRNA(Ala) + 49 Arg-tRNA(Arg) + 66 Asn-tRNA(Asn) + 60 Asp-tRNA(Asp) + 4 Cys-tRNA(Cys) + 24 Gln-tRNA(Gln) + 44 Glu-tRNA(Glu) + 40 Gly-tRNA(Gly) + 17 His-tRNA(His) + 48 Ile-tRNA(Ile) + 72 Leu-tRNA(Leu) + 62 Lys-tRNA(Lys) + 17 Met-tRNA(Met) + 30 Phe-tRNA(Phe) + 51 Pro-tRNA(Pro) + 81 Ser-tRNA(Ser) + 47 Thr-tRNA(Thr) + 6 Trp-tRNA(Trp) + 29 Tyr-tRNA(Tyr) + 40 Val-tRNA(Val) => 3314 H+ + 3314 phosphate + 1657 ADP + 1657 GDP + 41 tRNA(Ala) + 49 tRNA(Arg) + 66 tRNA(Asn) + 60 tRNA(Asp) + 4 tRNA(Cys) + 24 tRNA(Gln) + 44 tRNA(Glu) + 40 tRNA(Gly) + 17 tRNA(His) + 48 tRNA(Ile) + 72 tRNA(Leu) + 62 tRNA(Lys) + 17 tRNA(Met) + 30 tRNA(Phe) + 51 tRNA(Pro) + 81 tRNA(Ser) + 47 tRNA(Thr) + 6 tRNA(Trp) + 29 tRNA(Tyr) + 40 tRNA(Val) + YIL107C_peptide  (cytoplasm)